Pathway: Photosynthesis - Picosynechococcus sp. PCC 11901
KEGG pathway pip00195
Organism: Picosynechococcus sp. PCC 11901 (Prokaryotes > Bacteria > Cyanobacteriota > Picosynechococcus)
Projected from a reference pathway through KEGG orthologs, so not all of it need apply to this organism.
Only part of this genome's gene assignments is listed here.
Class: Metabolism > Energy metabolism

Reactions:
  Plastoquinone + H2O => Plastoquinol + Oxygen. 2 H2O + 2 Plastoquinone + 4 hn <=> Oxygen + 2 Plastoquinol (R09503, EC 1.10.3.9). Catalysed by photosystem II P680 reaction center D1 protein: psbA (FEK30_04830), psbA (FEK30_11285), psbA (FEK30_15065); photosystem II P680 reaction center D2 protein: psbD (FEK30_12100), psbD (FEK30_15225).
  Reduced plastocyanin + Oxidized ferredoxin => Oxidized plastocyanin + Reduced ferredoxin. Reduced plastocyanin + Oxidized ferredoxin + hn <=> Oxidized plastocyanin + Reduced ferredoxin (R09542, EC 1.97.1.12). Catalysed by photosystem I P700 chlorophyll a apoprotein A1: psaA (FEK30_14125); photosystem I P700 chlorophyll a apoprotein A2: psaB (FEK30_14130); photosystem I iron-sulfur center: psaC (FEK30_12240).

Other genes on the map:
  FEK30_16010: F0F1 ATP synthase subunit B [K02109]
  FEK30_07860: F0F1 ATP synthase subunit epsilon [K02114]
  FEK30_15985: F0F1 ATP synthase subunit epsilon [K02114]
  FEK30_16020: F0F1 ATP synthase subunit gamma [K02115]
  FEK30_08300: cytochrome b6-f complex subunit IV [K02637]
  petG (FEK30_05955): cytochrome b6-f complex subunit 5 [K02640]
  petL (FEK30_05820): cytochrome b6-f complex subunit 6 [K02642]
  psaK (FEK30_01565): photosystem I subunit X [K02698]
  psbB (FEK30_13135): photosystem II CP47 chlorophyll apoprotein [K02704]
  psbC (FEK30_12095): photosystem II CP43 chlorophyll apoprotein [K02705]
  psbE (FEK30_05220): photosystem II cytochrome b559 subunit alpha [K02707]
  psbH (FEK30_08140): photosystem II PsbH protein [K02709]
  psbU (FEK30_05670): photosystem II PsbU protein [K02719]
  psbV (FEK30_04605): photosystem II cytochrome c550 [K02720]
  psbZ (FEK30_04720): photosystem II PsbZ protein [K02724]
  petN (FEK30_07890): cytochrome b6-f complex subunit 8 [K03689]
  psb27 (FEK30_02300): photosystem II Psb27 protein [K08902]
  FEK30_10470: photosystem II reaction center protein Psb28 [K08903]
  psb28 (FEK30_10750): photosystem II Psb28-2 protein [K08904]

Modules complete in this genome:
  F-type ATPase, prokaryotes and chloroplasts (M00157)
  Photosystem II (M00161)
